A KEGG organism pathway
Organism: Thalassospira sp. A40-3 (Prokaryotes > Bacteria > Alphaproteobacteria > Thalassospira)
Projected from a reference pathway through KEGG orthologs, so not all of it need apply to this organism.

[Interactions and regulation (reference wiring, genes placed by orthology)]
- Key: -> activation, -| inhibition, => induced expression, =| repressed expression, --- binding, -+- dissociation, ..> indirect effect, -/- lost interaction, ... state change.
- Orthophosphate is linked to the complex of IT893_16850 [pstB] + pstA + pstC + IT893_16865 [pstS]/IT893_19925 [pstS] (relation type not given)
- Nitrate/Nitrite/Cyanate is linked to the complex of IT893_16635 [nrtC] + ntrB + IT893_16645 [nrtA] (relation type not given)
- Orthophosphoric monoester is linked to the complex of phnC + phnE + phnD (relation type not given)
- 4-Amino-5-hydroxymethyl-2-methylpyrimidine/N-Formyl-4-amino-5-aminomethyl-2-methylpyrimidine is linked to the complex of IT893_10205 [thiZ] + IT893_10210 [thiX] + IT893_10215 [thiY] (relation type not given)
- Spermidine/Putrescine is linked to the complex of IT893_16120 [potA] group (IT893_16120 [potA], IT893_04090 [potA], IT893_13370 [potA], IT893_07455 [potA]) + IT893_16115 [potB] group (IT893_16115 [potB], IT893_04100 [potB], IT893_07470 [potB], IT893_13375 [potB]) + IT893_16110 [potC] group (IT893_16110 [potC], IT893_04095 [potC], IT893_07465 [potC], IT893_13380 [potC]) + IT893_16105 [potD] group (IT893_16105 [potD], IT893_04105 [potD], IT893_07460 [potD], IT893_13365 [potD]) (relation type not given)
- Fe3+ is linked to the complex of IT893_05805 [afuC]/IT893_09095 [afuC] + IT893_05800 [afuB]/IT893_09770 [afuB] + IT893_05795 [afuA] group (IT893_05795 [afuA], IT893_08655 [afuA], IT893_09775 [afuA], IT893_09780 [afuA]) (relation type not given)
- Molybdate is linked to the complex of modC + modB + modA (relation type not given)
- L-Amino acid is linked to the complex of IT893_09385 [aapP] + IT893_09380 [aapM] + IT893_09375 [aapQ] + IT893_09370 [aapJ] (relation type not given)
- Lipoprotein is linked to the complex of IT893_07870 [lolD] + IT893_07865 [lolC_E_F] (relation type not given)
- Putrescine is linked to the complex of IT893_11070 [potI] + potA + IT893_11055 [potF] + IT893_11065 [potH] (relation type not given)
- L-Arginine/L-Ornithine is linked to the complex of IT893_08865 [aotP] + IT893_08870 [aotJ] (relation type not given)
- Lipopolysaccharide is linked to the complex of lptB + lptG + lptF (relation type not given)
- Heme is linked to the complex of ccmA + ccmB + IT893_16350 [ccmC] (relation type not given)
- Maltose/Maltodextrin is linked to ugpC/IT893_01490 [malK] (relation type not given)
- Betaine/Choline/L-Proline is linked to the complex of choV/IT893_09805 [proV] + choW/IT893_09800 [proW] + IT893_07495 [proX]/IT893_09790 [proX] (relation type not given)
- Galactose oligosaccharide/Cyclomaltodextrin/Maltodextrin is linked to ugpC/IT893_01490 [malK] (relation type not given)
- L-Lysine/L-Arginine/L-Ornithine is linked to the complex of IT893_08875 [putative lysine/arginine/ornithine/histidine/octopine transport system permease protein] + IT893_08880 [putative lysine/arginine/ornithine/histidine/octopine transport system permease protein] (relation type not given)
- L-Valine/L-Leucine/L-Isoleucine is linked to the complex of IT893_02460 [livG] group (IT893_02460 [livG], IT893_16290 [livF], IT893_02145 [livF], IT893_02375 [livF], IT893_06605 [livF], IT893_08325 [livF], IT893_13075 [livF], IT893_13395 [livF]) + IT893_16315 [livG] group (IT893_02460 [livG], IT893_16315 [livG], IT893_02150 [livG], IT893_02370 [livG], IT893_06610 [livG], IT893_08320 [livG], IT893_13070 [livG], IT893_13400 [livG]) + livM group (livM, IT893_02460 [livG], IT893_16300 [livM], IT893_02155 [livM], IT893_06595 [livM], IT893_13405 [livM], IT893_13065 [livM]) + IT893_02455 [livH] group (IT893_02455 [livH], IT893_16305 [livH], IT893_02160 [livH], IT893_02360 [livH], IT893_06600 [livH], IT893_08310 [livH], IT893_13410 [livH], IT893_13060 [livH]) + IT893_02170 [livK] group (IT893_02170 [livK], IT893_02450 [livK], IT893_05550 [livK], IT893_16295 [livK], IT893_02165 [livK], IT893_02355 [livK], IT893_06615 [livK], IT893_08335 [livK], IT893_13415 [livK], IT893_13055 [livK]) (relation type not given)
- Melibiose/Raffinose/Isomaltotriose is linked to ugpC (relation type not given)
- Mannitol/D-Sorbitol is linked to the complex of ugpC/IT893_01490 [malK] + IT893_01495 [smoG] + IT893_01500 [smoF] + IT893_01505 [smoE] (relation type not given)
- D-Methionine is linked to the complex of IT893_11920 [metN] + IT893_11915 [metI] + IT893_11910 [metQ] (relation type not given)
- Urea is linked to the complex of urtE + urtD + urtC + urtB + urtA (relation type not given)
- Sucrose/Maltose/alpha,alpha-Trehalose is linked to ugpC (relation type not given)
- Oligopeptide is linked to the complex of IT893_13885 [oppF] + IT893_13880 [oppD] + oppC + oppB + IT893_13865 [oppA] (relation type not given)
- Dipeptide/Heme/5-Aminolevulinate is linked to the complex of IT893_03335 [dppF] + dppD + IT893_03345 [dppC] + IT893_03350 [dppB] + IT893_03355 [dppA] (relation type not given)
- alpha,alpha-Trehalose/Maltose is linked to ugpC/IT893_01490 [malK] (relation type not given)
- Cellobiose is linked to ugpC (relation type not given)
- alpha-1,5-L-Arabinobiose/alpha-1,5-L-Arabinotriose/alpha-1,5-L-Arabinotetraose is linked to ugpC (relation type not given)
- Chitobiose is linked to ugpC (relation type not given)
- Phospholipid is linked to the complex of IT893_06000 [mlaF]/IT893_09390 [mlaF] + IT893_06005 [mlaE] + IT893_14705 [mlaC] + mlaD (relation type not given)
- Fe(III)hydroxamate is linked to the complex of IT893_05090 [fhuD]/IT893_05095 [fhuD] + fhuB + IT893_15015 [fhuC]/IT893_05100 [fhuC] (relation type not given)
- D-Glucose/D-Mannose is linked to the complex of ugpC + IT893_19570 [gtsC]/IT893_07620 [gtsC] + IT893_19565 [gtsB]/IT893_07625 [gtsB] + IT893_19560 [gtsA]/IT893_07630 [gtsA] (relation type not given)
- Adenosine/Inosine/Uridine is linked to the complex of IT893_01830 [bmpA]/IT893_17590 [bmpA]/IT893_09430 [bmpA] + IT893_01815 [nupC]/IT893_17595 [nupC]/IT893_09415 [nupC] + IT893_01825 [nupA]/IT893_17605 [nupA]/IT893_09425 [nupA] + IT893_01820 [nupB]/IT893_17600 [nupB]/IT893_09420 [nupB] (relation type not given)
- Zinc cation is linked to the complex of znuC + IT893_10120 [znuB] + IT893_12495 [znuA] (relation type not given)
- Zinc cation/Manganese/Fe2+ is linked to the complex of IT893_15925 [troB] + IT893_15935 [troD] + IT893_15930 [troC] + IT893_15920 [troA] (relation type not given)
- D-Xylose is linked to the complex of IT893_13255 [xylG] + IT893_13250 [xylH] + xylF (relation type not given)
- AI-2/D-Ribose/D-Xylose is linked to the complex of IT893_14965 [rbsA]/IT893_02600 [rbsA]/IT893_08685 [rbsA] + IT893_14960 [rbsC] group (IT893_14960 [rbsC], IT893_02605 [rbsC], IT893_08690 [rbsC], IT893_08695 [rbsC], IT893_14950 [rbsC]) + IT893_14970 [rbsB] group (IT893_14970 [rbsB], IT893_14980 [rbsB], IT893_02610 [rbsB], IT893_08680 [rbsB]) (relation type not given)
- D-Galactofuranose is linked to the complex of IT893_07035 [ytfQ] + IT893_07040 [ytfR] + yjfF/IT893_07045 [ytfT] (relation type not given)
- Cobalt ion is linked to the complex of cbiQ + cbiM + IT893_09235 [cbiO] (relation type not given)
- Nickel is linked to the complex of cbiQ + cbiM + IT893_09235 [cbiO] + IT893_04015 [cbiK]/IT893_09255 [cbiK] (relation type not given)
- Biotin is linked to the complex of IT893_17465 [bioN] + IT893_17470 [bioM] + IT893_17475 [bioY] (relation type not given)
- D-Fructose is linked to the complex of IT893_15640 [frcA] + IT893_15635 [frcC] + IT893_15630 [frcB] (relation type not given)
- Biotin is linked to IT893_17475 [bioY] (relation type not given)
- sn-Glycerol 3-phosphate is linked to the complex of IT893_04280 [ugpC]/IT893_08960 [ugpC] + ugpE/IT893_04265 [ugpE] + IT893_04270 [ugpA]/IT893_08970 [ugpA] + IT893_04275 [ugpB]/IT893_08975 [ugpB] (relation type not given)
- Glycerol is linked to the complex of IT893_05335 [glpS] + IT893_05320 [glpQ] + IT893_05325 [glpP] + IT893_05310 [glpV] + IT893_05330 [glpT] (relation type not given)

[Genes]
- IT893_16645: ABC transporter substrate-binding protein [K15576]
- ntrB (IT893_16640): nitrate ABC transporter permease [K15577]
- IT893_16635: ABC transporter ATP-binding protein [K15578; EC 7.3.2.4]
- IT893_10215: ABC transporter substrate-binding protein [K15598]
- IT893_10210: ABC transporter permease [K15599]
- IT893_10205: ABC transporter ATP-binding protein [K15600]
- modA (IT893_14740): molybdate ABC transporter substrate-binding protein [K02020]
- modB (IT893_14745): molybdate ABC transporter permease subunit [K02018]
- modC (IT893_14750): molybdenum ABC transporter ATP-binding protein [K02017; EC 7.3.2.5]
- IT893_05795: ABC transporter substrate-binding protein [K02012]
- IT893_08655: ABC transporter substrate-binding protein [K02012]
- IT893_09775: Fe(3+) ABC transporter substrate-binding protein [K02012]
- IT893_09780: Fe(3+) ABC transporter substrate-binding protein [K02012]
- IT893_05800: iron ABC transporter permease [K02011]
- IT893_09770: iron ABC transporter permease [K02011]
- IT893_05805: ABC transporter ATP-binding protein [K02010; EC 7.2.2.7]
- IT893_09095: ABC transporter ATP-binding protein [K02010; EC 7.2.2.7]
- IT893_16105: extracellular solute-binding protein [K11069]
- IT893_04105: extracellular solute-binding protein [K11069]
- IT893_07460: extracellular solute-binding protein [K11069]
- IT893_13365: extracellular solute-binding protein [K11069]
- IT893_16110: ABC transporter permease [K11070]
- IT893_04095: ABC transporter permease [K11070]
- IT893_07465: ABC transporter permease [K11070]
- IT893_13380: ABC transporter permease [K11070]
- IT893_16115: ABC transporter permease [K11071]
- IT893_04100: ABC transporter permease [K11071]
- IT893_07470: ABC transporter permease [K11071]
- IT893_13375: ABC transporter permease [K11071]
- IT893_16120: ABC transporter ATP-binding protein [K11072; EC 7.6.2.11]
- IT893_04090: ABC transporter ATP-binding protein [K11072; EC 7.6.2.11]
- IT893_13370: ABC transporter ATP-binding protein [K11072; EC 7.6.2.11]
- IT893_07455: ABC transporter ATP-binding protein [K11072; EC 7.6.2.11]
- IT893_11055: polyamine ABC transporter substrate-binding protein [K11073]
- IT893_11070: ABC transporter permease subunit [K11074]
- IT893_11065: ABC transporter permease subunit [K11075]
- potA (IT893_11060): polyamine ABC transporter ATP-binding protein [K11076; EC 7.6.2.16]
- IT893_07495: choline ABC transporter substrate-binding protein [K02002]
- IT893_09790: ABC transporter substrate-binding protein [K02002]
- choW (IT893_07490): choline ABC transporter permease subunit [K02001]
- IT893_09800: proline/glycine betaine ABC transporter permease [K02001]
- choV (IT893_07485): choline ABC transporter ATP-binding protein [K02000; EC 7.6.2.9]
- IT893_09805: glycine betaine/L-proline ABC transporter ATP-binding protein [K02000; EC 7.6.2.9]
- IT893_01490: ABC transporter ATP-binding protein [K10111; EC 7.5.2.-]
- ugpC (IT893_02540): sn-glycerol-3-phosphate ABC transporter ATP-binding protein UgpC [K10111; EC 7.5.2.-]
- ugpC (IT893_19575): sn-glycerol-3-phosphate ABC transporter ATP-binding protein UgpC [K10112; EC 7.5.2.-]
- ugpC (IT893_07615): sn-glycerol-3-phosphate ABC transporter ATP-binding protein UgpC [K10112; EC 7.5.2.-]
- IT893_01505: sugar ABC transporter substrate-binding protein [K10227]
- IT893_01500: sugar ABC transporter permease [K10228]
- IT893_01495: carbohydrate ABC transporter permease [K10229]
- IT893_05850: sugar-binding protein [K10546]
- IT893_05860: sugar ABC transporter permease [K10547]
- IT893_05855: ATP-binding cassette domain-containing protein [K10548; EC 7.5.2.-]
- IT893_14705: ABC transporter substrate-binding protein [K07323]
- mlaD (IT893_10705): outer membrane lipid asymmetry maintenance protein MlaD [K02067]
- IT893_06005: ABC transporter permease [K02066]
- IT893_06000: ATP-binding cassette domain-containing protein [K02065]
- IT893_09390: ATP-binding cassette domain-containing protein [K02065]
- IT893_01830: BMP family protein [K07335]
- IT893_17590: BMP family ABC transporter substrate-binding protein [K07335]
- IT893_09430: BMP family ABC transporter substrate-binding protein [K07335]
- IT893_01820: ABC transporter permease [K23535]
- IT893_17600: ABC transporter permease [K23535]
- IT893_09420: ABC transporter permease [K23535]
- IT893_01815: ABC transporter permease [K23536]
- IT893_17595: ABC transporter permease [K23536]
- IT893_09415: ABC transporter permease [K23536]
- IT893_01825: ABC transporter ATP-binding protein [K23537]
- IT893_17605: ABC transporter ATP-binding protein [K23537]
- IT893_09425: ABC transporter ATP-binding protein [K23537]
- IT893_19560: carbohydrate ABC transporter substrate-binding protein [K17315]
- IT893_07630: carbohydrate ABC transporter substrate-binding protein [K17315]
- IT893_19565: sugar ABC transporter permease [K17316]
- IT893_07625: sugar ABC transporter permease [K17316]
- IT893_19570: carbohydrate ABC transporter permease [K17317]
- IT893_07620: carbohydrate ABC transporter permease [K17317]
- IT893_14970: sugar-binding protein [K10439]
- IT893_14980: substrate-binding domain-containing protein [K10439]
- IT893_02610: ABC transporter substrate-binding protein [K10439]
- IT893_08680: substrate-binding domain-containing protein [K10439]
- IT893_14960: ABC transporter permease [K10440]
- IT893_02605: ABC transporter permease [K10440]
- IT893_08690: ABC transporter permease [K10440]
- IT893_08695: ABC transporter permease [K10440]
- IT893_14950: ABC transporter permease [K10440]
- IT893_14965: sugar ABC transporter ATP-binding protein [K10441; EC 7.5.2.7]
- IT893_02600: sugar ABC transporter ATP-binding protein [K10441; EC 7.5.2.7]
- IT893_08685: sugar ABC transporter ATP-binding protein [K10441; EC 7.5.2.7]
- IT893_07035: ABC transporter substrate-binding protein [K23508]
- IT893_07045: ABC transporter permease [K23509]
- yjfF (IT893_07050): sugar ABC transporter permease YjfF [K23509]
- IT893_07040: sugar ABC transporter ATP-binding protein [K10820; EC 7.5.2.9]
- xylF (IT893_13245): D-xylose ABC transporter substrate-binding protein [K10543]
- IT893_13250: sugar ABC transporter permease [K10544]
- IT893_13255: sugar ABC transporter ATP-binding protein [K10545; EC 7.5.2.10]
- IT893_15630: sugar ABC transporter substrate-binding protein [K10552]
- IT893_15635: ABC transporter permease [K10553]
- IT893_15640: sugar ABC transporter ATP-binding protein [K10554]
- IT893_05310: carbohydrate ABC transporter substrate-binding protein [K17321]
- IT893_05325: sugar ABC transporter permease [K17322]
- IT893_05320: carbohydrate ABC transporter permease [K17323]
- IT893_05335: ABC transporter ATP-binding protein [K17324]
- IT893_05330: ABC transporter ATP-binding protein [K17325]
- IT893_04275: ABC transporter substrate-binding protein [K05813]
- IT893_08975: extracellular solute-binding protein [K05813]
- IT893_04270: sugar ABC transporter permease [K05814]
- IT893_08970: ABC transporter permease subunit [K05814]
- IT893_04265: carbohydrate ABC transporter permease [K05815]
- ugpE (IT893_08965): sn-glycerol-3-phosphate ABC transporter permease UgpE [K05815]
- IT893_04280: ABC transporter ATP-binding protein [K05816; EC 7.6.2.10]
- IT893_08960: sn-glycerol-3-phosphate import ATP-binding protein UgpC [K05816; EC 7.6.2.10]
- IT893_16865: PstS family phosphate ABC transporter substrate-binding protein [K02040]
- IT893_19925: substrate-binding domain-containing protein [K02040]
- pstC (IT893_16860): phosphate ABC transporter permease subunit PstC [K02037]
- pstA (IT893_16855): phosphate ABC transporter permease PstA [K02038]
- IT893_16850: phosphate ABC transporter ATP-binding protein [K02036; EC 7.3.2.1]
- phnD (IT893_00955): phosphonate ABC transporter substrate-binding protein [K02044]
- phnD (IT893_03300): phosphate/phosphite/phosphonate ABC transporter substrate-binding protein [K02044]
- phnE (IT893_00960): phosphonate ABC transporter, permease protein PhnE [K02042]
- phnE (IT893_03285): phosphonate ABC transporter, permease protein PhnE [K02042]
- phnE (IT893_03290): phosphonate ABC transporter, permease protein PhnE [K02042]
- phnC (IT893_00950): phosphonate ABC transporter ATP-binding protein [K02041; EC 7.3.2.2]
- phnC (IT893_03295): phosphonate ABC transporter ATP-binding protein [K02041; EC 7.3.2.2]
- IT893_09370: amino acid ABC transporter substrate-binding protein [K09969]
- IT893_09375: amino acid ABC transporter permease [K09970]
- IT893_09380: amino acid ABC transporter permease [K09971]
- IT893_09385: amino acid ABC transporter ATP-binding protein [K09972; EC 7.4.2.1]
- IT893_08870: transporter substrate-binding domain-containing protein [K10022]
- IT893_08865: ATP-binding cassette domain-containing protein [K10025; EC 7.4.2.1]
- IT893_08875: ABC transporter permease [K23056]
- IT893_08880: ABC transporter permease subunit [K23057]
- IT893_02170: ABC transporter substrate-binding protein [K01999]
- IT893_02450: ABC transporter substrate-binding protein [K01999]
- IT893_05550: ABC transporter substrate-binding protein [K01999]
- IT893_16295: ABC transporter substrate-binding protein [K01999]
- IT893_02165: ABC transporter substrate-binding protein [K01999]
- IT893_02355: ABC transporter substrate-binding protein [K01999]
- IT893_06615: ABC transporter substrate-binding protein [K01999]
- IT893_08335: branched-chain amino acid ABC transporter substrate-binding protein [K01999]
- IT893_13415: ABC transporter substrate-binding protein [K01999]
- IT893_13055: amino acid ABC transporter substrate-binding protein [K01999]
- IT893_02455: branched-chain amino acid ABC transporter permease [K01997]
- IT893_16305: branched-chain amino acid ABC transporter permease [K01997]
- IT893_02160: branched-chain amino acid ABC transporter permease [K01997]
- IT893_02360: branched-chain amino acid ABC transporter permease [K01997]
- IT893_06600: branched-chain amino acid ABC transporter permease [K01997]
- IT893_08310: branched-chain amino acid ABC transporter permease [K01997]
- IT893_13410: branched-chain amino acid ABC transporter permease [K01997]
- IT893_13060: branched-chain amino acid ABC transporter permease [K01997]
- IT893_02460: ATP-binding cassette domain-containing protein [K01995, K01996, K01998]
- IT893_16300: branched-chain amino acid ABC transporter permease [K01998]
- IT893_02155: branched-chain amino acid ABC transporter permease [K01998]
- IT893_06595: branched-chain amino acid ABC transporter permease [K01998]
- livM (IT893_08315): high-affinity branched-chain amino acid ABC transporter permease LivM [K01998]
- IT893_13405: branched-chain amino acid ABC transporter permease [K01998]
- IT893_13065: branched-chain amino acid ABC transporter permease [K01998]
- IT893_16315: ABC transporter ATP-binding protein [K01995]
- IT893_02150: ABC transporter ATP-binding protein [K01995]
- IT893_02370: ABC transporter ATP-binding protein [K01995]
- IT893_06610: ABC transporter ATP-binding protein [K01995]
- IT893_08320: ABC transporter ATP-binding protein [K01995]
- IT893_13070: ABC transporter ATP-binding protein [K01995]
- IT893_13400: ABC transporter ATP-binding protein [K01995]
- IT893_16290: ABC transporter ATP-binding protein [K01996]
- IT893_02145: ATP-binding cassette domain-containing protein [K01996]
- IT893_02375: ABC transporter ATP-binding protein [K01996]
- IT893_06605: ABC transporter ATP-binding protein [K01996]
- IT893_08325: ABC transporter ATP-binding protein [K01996]
- IT893_13075: ABC transporter ATP-binding protein [K01996]
- IT893_13395: ABC transporter ATP-binding protein [K01996]
- IT893_11910: MetQ/NlpA family ABC transporter substrate-binding protein [K02073]
- IT893_11915: ABC transporter permease [K02072]
- IT893_11920: ATP-binding cassette domain-containing protein [K02071]
- urtA (IT893_17545): urea ABC transporter substrate-binding protein [K11959]
- urtB (IT893_17540): urea ABC transporter permease subunit UrtB [K11960]
- urtC (IT893_17535): urea ABC transporter permease subunit UrtC [K11961]
- urtD (IT893_17530): urea ABC transporter ATP-binding protein UrtD [K11962]
- urtE (IT893_17525): urea ABC transporter ATP-binding subunit UrtE [K11963]
- IT893_13865: peptide ABC transporter substrate-binding protein [K15580]
- oppB (IT893_13870): oligopeptide ABC transporter permease OppB [K15581]
- oppC (IT893_13875): oligopeptide ABC transporter permease OppC [K15582]
- IT893_13880: ATP-binding cassette domain-containing protein [K15583]
- IT893_13885: dipeptide ABC transporter ATP-binding protein [K10823]
- IT893_03355: ABC transporter substrate-binding protein [K12368]
- IT893_03350: ABC transporter permease subunit [K12369]
- IT893_03345: ABC transporter permease subunit [K12370]
- dppD (IT893_03340): dipeptide ABC transporter ATP-binding protein [K12371]
- IT893_03335: ABC transporter ATP-binding protein [K12372]
- IT893_17935: ABC transporter substrate-binding protein [K13893]
- IT893_17930: microcin C ABC transporter permease YejB [K13894]
- IT893_17925: ABC transporter permease [K13895]
- IT893_17920: ABC transporter ATP-binding protein [K13896]
- IT893_05090: iron-siderophore ABC transporter substrate-binding protein [K23227]
- IT893_05095: iron-siderophore ABC transporter substrate-binding protein [K23227]
- fhuB (IT893_05085): Fe(3+)-hydroxamate ABC transporter permease FhuB [K23228]
- fhuB (IT893_15025): Fe(3+)-hydroxamate ABC transporter permease FhuB [K23228]
- IT893_15015: ABC transporter ATP-binding protein [K10829; EC 7.2.2.16]
- IT893_05100: ABC transporter ATP-binding protein [K10829; EC 7.2.2.16]
- IT893_12495: zinc ABC transporter substrate-binding protein [K09815]
- IT893_10120: metal ABC transporter permease [K09816]
- znuC (IT893_10125): zinc ABC transporter ATP-binding protein ZnuC [K09817; EC 7.2.2.20]
- IT893_15920: zinc ABC transporter substrate-binding protein [K11707]
- IT893_15930: metal ABC transporter permease [K11708]
- IT893_15935: metal ABC transporter permease [K11709]
- IT893_15925: metal ABC transporter ATP-binding protein [K11710; EC 7.2.2.5]
- cbiM (IT893_09250): cobalt transporter CbiM [K02007]
- cbiQ (IT893_09240): cobalt ECF transporter T component CbiQ [K02008]
- IT893_09235: ABC transporter ATP-binding protein [K02006]
- IT893_04015: DUF4198 domain-containing protein [K10094]
- IT893_09255: DUF4198 domain-containing protein [K10094]
- IT893_04010: hypothetical protein [K16915]
- IT893_09245: cobalt ABC transporter permease [K16915]
- IT893_17475: biotin transporter BioY [K03523]
- IT893_17465: energy-coupling factor transporter transmembrane protein EcfT [K16783]
- IT893_17470: ATP-binding cassette domain-containing protein [K16784; EC 7.6.2.-]
- IT893_07865: lipoprotein-releasing ABC transporter permease subunit [K09808]
- IT893_07870: ABC transporter ATP-binding protein [K09810; EC 7.6.2.-]
- ccmD (IT893_16355): heme exporter protein CcmD [K02196]
- IT893_16350: heme ABC transporter permease [K02195]
- ccmB (IT893_16345): heme exporter protein CcmB [K02194]
- ccmA (IT893_16340): heme ABC exporter ATP-binding protein CcmA [K02193; EC 7.6.2.5]
- lptF (IT893_06105): LPS export ABC transporter permease LptF [K07091]
- lptG (IT893_06100): LPS export ABC transporter permease LptG [K11720]
- lptB (IT893_18825): LPS export ABC transporter ATP-binding protein [K06861; EC 7.5.2.5]
- IT893_15095: ABC transporter permease [K19341]
- IT893_15090: ABC transporter ATP-binding protein [K19340]
- IT893_16725: cell division protein [K09811]
- ftsE (IT893_16720): cell division ATP-binding protein FtsE [K09812]
- IT893_03195: ABC transporter ATP-binding protein [K11085; EC 7.5.2.6]
- IT893_01765: ABC transporter ATP-binding protein/permease [K24821]
- IT893_02960: ATP-binding cassette domain-containing protein [K12541]
- IT893_02965: peptidase domain-containing ABC transporter [K12541]
- IT893_00085: type I secretion system permease/ATPase [K12536]
- IT893_17385: type I secretion system permease/ATPase [K12536]

[Compounds on the reference map, across all species]
Orthophosphate; L-Glutamate; D-Glucose; Heme; Manganese; Glycine; Zinc cation; L-Alanine; L-Lysine; L-Aspartate; Glutathione; Sulfate; L-Arginine; L-Glutamine; L-Serine; Copper; L-Ornithine; L-Phenylalanine; Urea; Nitrite; Sucrose; sn-Glycerol 3-phosphate; D-Fructose; Oligopeptide; Dipeptide; Choline; Glycerol; Biotin; D-Ribose; L-Leucine; Putrescine; L-Histidine; myo-Inositol; N-Acetyl-D-glucosamine; L-Proline; L-Amino acid; D-Mannose; Cobalt ion; D-Xylose; L-Valine; Cellobiose; L-Threonine; Maltose; Adenosine; Lactose; Nitrate; Taurine; Riboflavin; L-Arabinose; HCO3-; Nickel; Inosine; Uridine; Spermidine; Thiosulfate; Deoxyguanosine; D-Galacturonate; Lipopolysaccharide; Thiamine; Xylitol; Guanosine; Mannitol; L-Isoleucine; 5-Aminolevulinate; Pectate; Cytidine; Carnitine; L-Cystine; Raffinose; Erythritol; Deoxyuridine; Deoxyadenosine; Betaine; D-Sorbitol; D-Methionine; Phospholipid; Deoxycytidine; Choline sulfate; Cyclomaltodextrin; alpha,alpha-Trehalose; Orthophosphoric monoester; Hydroxyproline; Inositol 1-phosphate; 4-Trimethylammoniobutanoate; 4-Amino-5-hydroxymethyl-2-methylpyrimidine; Sodium cation; Cyanate; D-Allose; Phthalate; Xylobiose; Bacitracin; Chitobiose; Nopaline; D-Rhamnose; Xanthosine; Lipoprotein; Maltotriose; Maltodextrin; Oleandomycin; Isomaltotriose; Digalacturonate; 2-Aminoethylphosphonate; Galactose oligosaccharide; Methyl beta-D-galactoside; (E)-4-(Trimethylammonio)but-2-enoate; Octopine; Ciprofloxacin; Melibiose; Deoxyinosine; Vitamin B12; Fe(III)hydroxamate; Fe(III)dicitrate; Fe-enterobactin; Molybdate; Norfloxacin; Capsular polysaccharide; Lipo-oligosaccharide; Teichoic acid; Hemine; Sparfloxacin; Moxifloxacin; Polymyxin B; Colistin sulfate; Fe2+; Fe3+; Alkanesulfonate; Coelichelin; AI-2; Mannopine; Nickel(2+); N-Formyl-4-amino-5-aminomethyl-2-methylpyrimidine; alpha-1,5-L-Arabinobiose; alpha-1,5-L-Arabinotriose; alpha-1,5-L-Arabinotetraose; Aldotetraouronic acid; Tungstate; D-Galactofuranose; S-Methyl-L-cysteine; Maltotetraose

The pathway described above: ABC transporters - Thalassospira sp. A40-3
KEGG pathway thai02010
Class: Environmental Information Processing > Membrane transport

The ATP-binding cassette (ABC) transporters form one of the largest known protein families, and are widespread in bacteria, archaea, and eukaryotes. They couple ATP hydrolysis to active transport of a wide variety of substrates such as ions, sugars, lipids, sterols, peptides, proteins, and drugs. The structure of a prokaryotic ABC transporter usually consists of three components; typically two integral membrane proteins each having six transmembrane segments, two peripheral proteins that bind and hydrolyze ATP, and a periplasmic (or lipoprotein) substrate-binding protein. Many of the genes for the three components form operons as in fact observed in many bacterial and archaeal genomes. On the other hand, in a typical eukaryotic ABC transporter, the membrane spanning protein and the ATP-binding protein are fused, forming a multi-domain protein with the membrane-spanning domain (MSD) and the nucleotide-binding domain (NBD).
